Membrane Lipid Metabolism in Danio rerio
Subsystem of No description (dengxiao01/model_contorl), a genome-scale metabolic model of Danio rerio. It holds 5 reactions and 1 gene.
The model file names no subsystems; reactions are grouped by the subsystem or pathway that their identifiers have in BiGG, VMH, KEGG or MetaCyc, so a group may be only a fragment of its pathway.

1. mnxr153431, EC 4.2.1.-, 4.2.1.150, 4.2.1.17, 4.2.1.74
   (2E)-hexenoyl-CoA + H2O <=> (3S)-hydroxyhexanoyl-CoA  (generic compartment 1)
   Genes: ehhadh;echd;si:dkeyp-30d5.2;zgc:77526

2. mnxr153436, EC 4.2.1.17, 4.2.1.74
   (2E)-decenoyl-CoA + H2O <=> (3S)-hydroxydecanoyl-CoA  (generic compartment 1)
   Genes: ehhadh;echd;si:dkeyp-30d5.2;zgc:77526

3. mnxr188203, EC 1.1.1.211, 1.1.1.35
   NADH + 3-oxodecanoyl-CoA + H(+) <=> (3S)-hydroxydecanoyl-CoA + NAD(+)  (generic compartment 1)
   Genes: ehhadh;echd;si:dkeyp-30d5.2;zgc:77526

4. mnxr192518, EC 1.1.1.211, 1.1.1.35
   NADH + 3-oxohexadecanoyl-CoA + H(+) <=> (3S)-hydroxyhexadecanoyl-CoA + NAD(+)  (generic compartment 1)
   Genes: ehhadh;echd;si:dkeyp-30d5.2;zgc:77526

5. mnxr192055, EC 4.2.1.17, 4.2.1.74
   (2E)-hexadecenoyl-CoA + H2O <=> (3S)-hydroxyhexadecanoyl-CoA  (generic compartment 1)
   Genes: ehhadh;echd;si:dkeyp-30d5.2;zgc:77526